Model Exported from COBRA Toolbox (emilpaulitz/PCM): Oxidative phosphate pentose cycle
Organism: an organism or community that the file does not name
8 reactions and 10 genes.

1. alpha-D-Glucose 6-phosphate ketol-isomerase (R02739), EC 5.3.1.9, 5.1.3.15
   alpha-D-Glucose 6-phosphate ⇌ 2 H+, proton + beta-D-glucose 6-phosphate  (chloroplast)
   Genes: ATYo_0_4G31890

2. D-xylulose-5-phosphate:thiamin diphosphate glycolaldehydetransferase; (R06861), EC 2.2.1.1
   ThPP, Thiamine pyrophosphate + 2 H+, proton + Xylulose 5-phosphate ⇌ Glyceraldehyde 3-phosphate + alpha,beta-Dihydroxyethyl-TPP  (chloroplast)
   Genes: ATYo_0_2G43730 or ATYo_0_3G55460

3. sedoheptulose-7-phosphate:D-glyceraldehyde-3-phosphate glyceronetransferase (R08575), EC 2.2.1.2
   2 H+, proton + Glyceraldehyde 3-phosphate + Sedoheptulose 7-phosphate ⇌ D-Fructose 6-phosphate + Erythrose 4-phosphate  (chloroplast)
   Genes: ATYo_0_5G21180

4. alpha-D-Glucose 6-phosphate ketol-isomerase (R02740), EC 5.3.1.9
   alpha-D-Glucose 6-phosphate ⇌ D-Fructose 6-phosphate  (chloroplast)
   Genes: ATYo_0_4G31890

5. D-sedoheptulose-7-phosphate:thiamin diphosphate glycolaldehydetransferase (R06863), EC 2.2.1.1
   ThPP, Thiamine pyrophosphate + 2 H+, proton + Sedoheptulose 7-phosphate ⇌ D-Ribose 5-phosphate + alpha,beta-Dihydroxyethyl-TPP  (chloroplast)
   Genes: ATYo_0_2G43730 or ATYo_0_3G55460

6. D-ribose-5-phosphate aldose-ketose-isomerase (R01056), EC 5.3.1.6
   D-Ribose 5-phosphate ⇌ Ribulose 5-phosphate  (chloroplast)
   Genes: ATYo_0_3G13920

7. D-Ribulose-5-phosphate 3-epimerase (R01529), EC 5.1.3.1
   Ribulose 5-phosphate ⇌ Xylulose 5-phosphate  (chloroplast)
   Genes: ATYo_0_5G60060

8. beta-D-glucose-6-phosphate:NADP+ 1-oxoreductase (R02736), EC 1.1.1.49
   NADP+ + beta-D-glucose 6-phosphate → NADPH + H+, proton + Glucono-delta-lactone-6-phosphate  (chloroplast)
   Genes: ATYo_0_1G18360 or ATYo_0_1G32760 or ATYo_0_5G20890 or ATYo_0_5G36250